Biosynthesis of type II polyketide products in Mycobacterium abscessus (strain ATCC 19977 / DSM 44196)
Subsystem of Path2Models BMID000000140460, a genome-scale metabolic model of Mycobacterium abscessus (strain ATCC 19977 / DSM 44196). It holds 6 reactions and 3 genes.
The model assigns no subsystems; reactions are grouped by the KEGG pathway of their KEGG reaction, so a group may be only a fragment of its pathway. Arrows are two-way because the pipeline did not curate directions.

- H(+) + NADPH + Octaketide bicyclic intermediate ⇌ NADP(+) + (S)-4-(3'-acetyl-5'-hydroxy-4'-oxo-1',4'-dihydronapthalen-2'-yl)-3-hydroxybutanoate in the intracellular. R09306 (EC 1.1.1.-), encoded by MAB_RS03990 [MAB_0761c]. KEGG R09306.
- (S)-4-(3'-acetyl-5'-hydroxy-4'-oxo-1',4'-dihydronapthalen-2'-yl)-3-hydroxybutanoate ⇌ 2-((1R,3S),-1',9'-dihydroxy-1'-methyl-10'-oxo-3',4',5',10'-tetrahydro-1H-benzo[g]isochromen-3'-yl)acetate in the intracellular. R09307, encoded by MAB_RS03990 [MAB_0761c]. KEGG R09307.
- H2O + (S)-DNPA ⇌ 2-((1R,3S),-1',9'-dihydroxy-1'-methyl-10'-oxo-3',4',5',10'-tetrahydro-1H-benzo[g]isochromen-3'-yl)acetate in the intracellular. R09308 (EC 4.2.1.-), encoded by MAB_RS03990 [MAB_0761c]. KEGG R09308.
- 2 H2O + FAD + 4-Dedimethylamine-4-oxo-anhydro-7-Cl-tetracycline ⇌ H(+) + FADH2 + dioxygen + Cl(-) + 4-Dedimethylamino-4-oxo-anhydrotetracycline in the intracellular. 4-keto-anhydrotetracycline:FADH2 oxidoreductase (7-halogenating) (EC 1.14.14.-), encoded by MAB_RS11645 [MAB_2284]. KEGG R05456.
- H2O + Dihydrokalafungin ⇌ dioxygen + 5-Deoxodihydrokalafungin in the intracellular. R06696, no gene assigned. KEGG R06696.
- 2 H(+) + NADH(2-) + flavin mononucleotide ⇌ FMNH2 + NAD(+) in the intracellular. FMNH2:NAD+ oxidoreductase (EC 1.5.1.-, 1.5.1.29, 1.5.1.39, 1.5.1.41, 1.5.1.42), encoded by MetaCyc_GJTG_4651_MONOMER. KEGG R05705.